AGORA 1.03 Pseudomonas monteilii NBRC 103158 = DSM 14164, a genome-scale metabolic model of Pseudomonas monteilii NBRC 103158 = DSM 14164: subsystems with one or two reactions

Polycyclic aromatic hydrocarbon degradation
- 1-Hydroxy-2-naphthoate + 2 proton + Nicotinamide adenine dinucleotide - reduced + O2 <=> 1,2-Naphthalenediol + carbon dioxide + Water + Nicotinamide adenine dinucleotide in the cytosol. Salicylate hydroxylase (EC 1.14.13.1), encoded by g.242449.CDS.3344.
- proton + Nicotinamide adenine dinucleotide - reduced + O2 + Salicylic acid, o-Hydroxybenzoic acid <=> Catechol + carbon dioxide + Water + Nicotinamide adenine dinucleotide in the cytosol. salicylate,NADH:oxygen oxidoreductase (1-hydroxylating, decarboxylating), encoded by g.242449.CDS.3344.

Phosphonate and phosphinate metabolism
- (2-Aminoethyl)phosphonate + pyruvate => L-alanine + Phosphonoacetaldehyde in the cytosol. 2 aminoethylphosphonate pyruvate transaminase, encoded by g.242449.CDS.4215.

Vitamin A metabolism
- beta-carotene + O2 => 2 All-trans-Retinal in the cytosol. Beta-Carotene Dioxygenase (EC 1.13.11.63, 1.14.99.36), encoded by g.242449.CDS.882.
- Nicotinamide adenine dinucleotide + All-trans-Retinol <=> proton + Nicotinamide adenine dinucleotide - reduced + All-trans-Retinal in the cytosol. Retinol Dehydrogenase (All-Trans) (EC 1.1.1.1, 1.1.1.105), encoded by g.242449.CDS.5664 or g.242449.CDS.1371 or g.242449.CDS.3850 or g.242449.CDS.3506 or g.242449.CDS.5513 or g.242449.CDS.1597 or g.242449.CDS.3781.

Nucleotide sugar metabolism
- dTTP + D-Glucose 1-phosphate + proton => dTDP-glucose(2-) + Diphosphate in the cytosol. Glucose-1-Phosphate Thymidylyltransferase (EC 2.7.7.24), encoded by g.242449.CDS.1759 or g.242449.CDS.2680.
- dTDP-glucose(2-) => dTDP-4-dehydro-6-deoxy-alpha-D-glucose(2-) + Water in the cytosol. DTDPglucose 4, 6-Dehydratase (EC 4.2.1.46), encoded by g.242449.CDS.1910.

tRNA Charging
- L-Glutamyl-tRNA(Glu) + proton + Nicotinamide adenine dinucleotide phosphate - reduced => L-Glutamate 1-semialdehyde + Nicotinamide adenine dinucleotide phosphate + tRNA (Glu) in the cytosol. glutamyl-tRNA reductase (EC 1.2.1.70), encoded by g.242449.CDS.4273.
- ATP + L-glutamate(1-) + tRNA (Glu) => AMP + L-Glutamyl-tRNA(Glu) + Diphosphate in the cytosol. Glutamyl-tRNA synthetase (EC 6.1.1, 6.1.1.17, 6.1.1.24), encoded by g.242449.CDS.3001.

Squalene and cholesterol synthesis
- 2 proton + Hydroxymethylglutaryl-CoA + 2 Nicotinamide adenine dinucleotide - reduced => Coenzyme A + (R)-mevalonate + 2 Nicotinamide adenine dinucleotide in the cytosol. Hydroxymethylglutaryl CoA reductase (ir), encoded by g.242449.CDS.1802.

Biosynthesis of siderophore group nonribosomal peptides
- Water + Isochorismate => 2,3-Dihydro-2,3-dihydroxybenzoate + pyruvate in the cytosol. isochorismatase (EC 3.3.2.1), encoded by g.242449.CDS.1322 or g.242449.CDS.1271 or g.242449.CDS.4548.

Taurine and hypotaurine metabolism
- L-cysteate(1-) + proton => carbon dioxide + Taurine in the cytosol. 3-Sulfoalanine Carboxy-Lyase (EC 4.1.1.15, 4.1.1.29), encoded by g.242449.CDS.2069.

Aminophosphonate metabolism
- Water + Phosphonoacetaldehyde => acetaldehyde + hydrogenphosphate in the cytosol. phosphonoacetaldehyde hydrolase, encoded by g.242449.CDS.4556.

CoA catabolism
- Water + pantetheine => cysteaminium + (R)-Pantothenate in the cytosol. (R)-Pantetheine Amidohydrolase (EC 3.5.1.92), encoded by g.242449.CDS.4918.

Bile acid synthesis
- choloyl-CoA(4-) + Water => Cholate + Coenzyme A + proton in the cytosol. Palmitoyl Coenzyme A Hydrolase, encoded by g.242449.CDS.2388.
- Nicotinamide adenine dinucleotide + 5beta-cholestane-3alpha,7alpha,26-triol <=> proton + Nicotinamide adenine dinucleotide - reduced + 3alpha,7alpha-dihydroxy-5beta-cholestan-26-al in the cytosol. Alcohol Dehydrogenase Bile Acid Biosynthesis, encoded by g.242449.CDS.1597 or g.242449.CDS.3781 or g.242449.CDS.5664 or g.242449.CDS.1371 or g.242449.CDS.3850 or g.242449.CDS.3506 or g.242449.CDS.5513.

Lipoate metabolism
- ATP + Lipoate <=> lipoyl-AMP(1-) + Diphosphate in the cytosol. RE1944 (EC 2.7.7.63, 6.3.1.20), encoded by g.242449.CDS.2282.

Carbon fixation in photosynthetic organisms
- Water + Sedoheptulose 1,7-bisphosphate => hydrogenphosphate + Sedoheptulose 7-phosphate in the cytosol. Sedoheptulose 1,7-bisphosphate 1-phosphohydrolase, encoded by g.242449.CDS.4520.

Selenoamino acid metabolism
- Water + Se-Adenosylselenohomocysteine => Adenosine + Selenohomocysteine in the cytosol. Se-Adenosylselenohomocysteine Hydrolase (EC 3.3.1.1), encoded by g.242449.CDS.4548 or g.242449.CDS.1271 or g.242449.CDS.1322.
- ATP + Water + Selenide => AMP + hydrogenphosphate + Selenophosphate in the cytosol. Selenophosphate Synthase (EC 2.7.9.3), encoded by g.242449.CDS.2852.

Steroid metabolism
- 3beta-hydroxyandrost-5-en-17-one 3-sulfate(1-) + Water => 3beta-hydroxyandrost-5-en-17-one + proton + sulfate in the cytosol. Steryl-Sulfatase (EC 3.1.6.2), encoded by g.242449.CDS.4390 or g.242449.CDS.4444.